SRR9220673.asm1 (Gibbons-Lab/2021_microbiome_course_data): Central Metabolism
Organism: an organism or community that the file does not name
5 reactions and 5 genes.
The model file names no subsystems; reactions are grouped by the subsystem or pathway that their identifiers have in BiGG, VMH, KEGG or MetaCyc, so a group may be only a fragment of its pathway.

reaction | equation | compartment | EC | gene rule | PMID
13PPDH: 1,3-propanediol dehydrogenase | 3-Hydroxypropanal + H+ + NADH <=> 1,3-Propanediol + NAD+ | cytosol | 1.1.1.202 | k141_141_5 or k141_407_20 | -
FRD2rpp: Fumarate reductase / succinate dehydrogenase (irreversible) (periplasmic, membrane potential dissipating) | 2 H+ [periplasm] + Menaquinone 8 [cytosol] + Succinate [cytosol] => Fumarate [cytosol] + 2 H+ [cytosol] + Menaquinol 8 [cytosol] | several | - | k141_24_11 | -
IBTMr: Isobutyryl-CoA mutase | Butanoyl-CoA <=> Isobutyryl-CoA | cytosol | 5.4.99.13 | - | -
INS2D: Inositol 2-dehydrogenase | Myo-Inositol + NAD+ => 2-Inosose + H+ + NADH | cytosol | 1.1.1.18 | k141_242_51 | -
PPDK: Pyruvate,phosphate dikinase. | ATP + Phosphate + Pyruvate => AMP + H+ + Phosphoenolpyruvate + Diphosphate | cytosol | 2.7.9.1 | k141_153_107 | -

Genes: k141_141_5, k141_407_20, k141_24_11, k141_242_51, k141_153_107